Glycine, serine and threonine metabolism in an organism or community that the file does not name
Subsystem of P1_B6 (Mvgnu/glyclact), a genome-scale metabolic model of an organism or community that the file does not name. It holds 3 reactions and 2 genes.
The model file names no subsystems; reactions are grouped by the subsystem or pathway that their identifiers have in BiGG, VMH, KEGG or MetaCyc, so a group may be only a fragment of its pathway.

- Glycine + H+ + Succinyl-CoA <=> 5-Amino-4-oxopentanoate + CO2 + CoA in the cytosol. ALAS, no gene assigned.
- L-2,4-Diaminobutanoate + 2-Oxoglutarate + H+ => L-Aspartate 4-semialdehyde + L-Glutamate in the cytosol. DABAAT (EC 2.6.1.76), encoded by ODOCAPHA_01862.
- L-Serine <=> D-Serine in the cytosol. Serine racemase (EC 5.1.1.10, 5.1.1.18), encoded by ODOCAPHA_00255.

Genes: ODOCAPHA_01862, ODOCAPHA_00255